Peptide metabolism in Helicobacter pylori 52
Subsystem of AGORA2 Helicobacter pylori 52, a genome-scale metabolic model of Helicobacter pylori 52, version 2.01. It holds 18 reactions and 2 genes.
Reactions are grouped by the subsystem they have in other AGORA2 strains.

1. Hydrolysis of L-alanyl-L-aspartate, EC 3.4.11.23
   L-alanyl-L-aspartate + H2O <-> L-alanine + L-aspartate  (cytoplasm)
   Genes: HPKB_RS06240 or HPKB_RS03930

2. Hydrolysis of L-alanyl-L-glutamine, EC 3.4.11.23
   L-alanyl-L-glutamine + H2O <-> L-alanine + L-glutamine  (cytoplasm)
   Genes: HPKB_RS06240 or HPKB_RS03930

3. Hydrolysis of L-alanyl-L-glutamate, EC 3.4.11.23
   L-alanyl-L-glutamate + H2O <-> L-alanine + L-glutamate  (cytoplasm)
   Genes: HPKB_RS06240 or HPKB_RS03930

4. Hydrolysis of L-alanylglycine, EC 3.4.11.23
   L-alanylglycine + H2O <-> L-alanine + Glycine  (cytoplasm)
   Genes: HPKB_RS06240 or HPKB_RS03930

5. Hydrolysis of L-alanyl-L-histidine, EC 3.4.11.23
   L-alanyl-L-histidine + H2O <-> L-alanine + L-histidine  (cytoplasm)
   Genes: HPKB_RS06240 or HPKB_RS03930

6. Hydrolysis of L-alanyl-L-leucine, EC 3.4.11.23
   L-alanyl-L-leucine + H2O <-> L-alanine + L-leucine  (cytoplasm)
   Genes: HPKB_RS06240 or HPKB_RS03930

7. Hydrolysis of L-alanyl-L-threonine, EC 3.4.11.23
   L-alanyl-L-threonine + H2O <-> L-alanine + L-threonine  (cytoplasm)
   Genes: HPKB_RS06240 or HPKB_RS03930

8. Hydrolysis of L-methionyl-L-alanine, EC 3.4.11.23
   H2O + L-methionyl-L-alanine <-> L-alanine + L-methionine  (cytoplasm)
   Genes: HPKB_RS06240 or HPKB_RS03930

9. Hydrolysis of Glycyl-L-methionine, EC 3.4.11.23
   Glycyl-L-methionine + H2O <-> Glycine + L-methionine  (cytoplasm)
   Genes: HPKB_RS06240 or HPKB_RS03930

10. Hydrolysis of Glycyl-L-asparagine, EC 3.4.11.23
   Glycyl-L-asparagine + H2O <-> L-asparagine + Glycine  (cytoplasm)
   Genes: HPKB_RS06240 or HPKB_RS03930

11. Hydrolysis of Glycyl-L-aspartate, EC 3.4.11.23
   Glycyl-L-aspartate + H2O <-> L-aspartate + Glycine  (cytoplasm)
   Genes: HPKB_RS06240 or HPKB_RS03930

12. Hydrolysis of Glycyl-L-glutamine, EC 3.4.11.23
   Glycyl-L-glutamine + H2O <-> L-glutamine + Glycine  (cytoplasm)
   Genes: HPKB_RS06240 or HPKB_RS03930

13. Hydrolysis of Glycyl-L-glutamate, EC 3.4.11.23
   Glycyl-L-glutamate + H2O <-> L-glutamate + Glycine  (cytoplasm)
   Genes: HPKB_RS06240 or HPKB_RS03930

14. Hydrolysis of Glycylleucine, EC 3.4.11.2
   Glycylleucine + H2O <-> Glycine + L-leucine  (cytoplasm)
   Genes: HPKB_RS06240 or HPKB_RS03930

15. Hydrolysis of Glycylphenylalanine, EC 3.4.11.2
   Glycylphenylalanine + H2O <-> Glycine + L-phenylalanine  (cytoplasm)
   Genes: HPKB_RS06240 or HPKB_RS03930

16. Hydrolysis of Prolylglycine, EC 3.4.13.18
   Glycylproline + H2O <-> Glycine + L-proline  (cytoplasm)
   Genes: HPKB_RS06240 or HPKB_RS03930

17. Hydrolysis of Glycyl-L-tyrosine, EC 3.4.11.23
   Glycyl-L-tyrosine + H2O <-> Glycine + L-tyrosine  (cytoplasm)
   Genes: HPKB_RS06240 or HPKB_RS03930

18. Gly-Cys aminopeptidase
   Gly-Cys + H2O -> L-cysteine + Glycine  (cytoplasm)
   Genes: HPKB_RS06240 or HPKB_RS03930

Genes: HPKB_RS06240, HPKB_RS03930